Folate metabolism in Bacillus cereus NVH0597 99
Subsystem of AGORA2 Bacillus cereus NVH0597 99, a genome-scale metabolic model of Bacillus cereus NVH0597 99, version 2.01. It holds 27 reactions and 41 genes.

1. 4-amino-4-deoxychorismate synthase (ADCS), EC 2.6.1.85
   chorismate + L-glutamine → 4-amino-4-deoxychorismate + L-glutamate  (cytosol)
   Genes: BC059799_RS23935 or BC059799_RS18355 or BC059799_RS23940 or WP_001991874.1

2. 4-aminobenzoate synthase (ADCL), EC 4.1.3.38
   4-amino-4-deoxychorismate → 4-Aminobenzoate + H+ + Pyruvate  (cytosol)
   Genes: BC059799_RS23930

3. dihydropteroate synthase (DHPS), EC 2.5.1.15
   2-Amino-4-hydroxy-6-hydroxymethyl-7,8-dihydropteridine + 4-Aminobenzoate → Dihydropteroate + H2O  (cytosol)
   Genes: (BC059799_RS23925 or WP_038356833.1) or WP_001991876.1

4. dihydrofolate synthase (DHFS), EC 6.3.2.12
   ATP + Dihydropteroate + L-glutamate → ADP + 7,8-Dihydrofolate + H+ + phosphate  (cytosol)
   Genes: BC059799_RS10910 and BC059799_RS10910

5. dihydrofolate reductase (DHFOR2), EC 1.5.1.3
   7,8-Dihydrofolate + NADP+ ⇌ Folate + NADPH  (cytosol)
   Genes: BC059799_RS26930 or BC059799_RS24280 or WP_000637196.1

6. Dihydrofolate Reductase (DHFR), EC 1.5.1.3
   7,8-Dihydrofolate + H+ + NADPH ⇌ NADP+ + 5,6,7,8-Tetrahydrofolate  (cytosol)
   Genes: BC059799_RS26930 or BC059799_RS24280 or WP_000637196.1

7. 5-Formyltetrahydrofolate:L-glutamate N-formiminotransferase (5MTHFGLUNFT)
   5-formyltetrahydrofolate(2-) + L-glutamate ⇌ H+ + N-Formyl-L-glutamate + 5,6,7,8-Tetrahydrofolate  (cytosol)
   Genes: WP_000598790.1 or BC059799_RS03830 or BC059799_RS07085

8. TetrahydrofolateL-glutamate gamma-ligase (ADP-forming) (FPGS_tm), EC 6.3.2.17
   ATP + L-glutamate + 5,6,7,8-Tetrahydrofolate → ADP + H+ + phosphate + Tetrahydrofolyl-[Glu](2)  (cytosol)
   Genes: BC059799_RS10910 and BC059799_RS10910

9. Formate-Tetrahydrofolate Ligase (FTHFL), EC 6.3.2.17
   ATP + Formate + 5,6,7,8-Tetrahydrofolate → 10-Formyltetrahydrofolate + ADP + phosphate  (cytosol)
   Genes: WP_001985392.1 or BC059799_RS12850

10. Folylpolyglutamate Synthetase (10Fthf) (FPGS7), EC 6.3.2.17
   10-Formyltetrahydrofolate + ATP + 4 L-glutamate → 10-formyltetrahydrofolate-[Glu](5) + ADP + 3 H2O + H+ + phosphate  (cytosol)
   Genes: BC059799_RS10910 and BC059799_RS10910

11. Methenyltetrahydrofolate Cyclohydrolase (MTHFC), EC 3.5.4.9
   H2O + 5,10-Methenyltetrahydrofolate ⇌ 10-Formyltetrahydrofolate + H+  (cytosol)
   Genes: (BC059799_RS12850 or WP_001985392.1) or (BC059799_RS22725 and BC059799_RS22725)

12. Glutamate formiminotransferase (EC 2.1.2.5) @ Glutamate formyltransferase (GLUFORT)
   5-Formiminotetrahydrofolate + L-glutamate ⇌ N-Formimidoyl-L-glutamate + H+ + 5,6,7,8-Tetrahydrofolate  (cytosol)
   Genes: BC059799_RS07085 or BC059799_RS03830 or WP_000598790.1

13. Glycine Cleavage System (GLYCL), EC 2.1.2.10
   Glycine + NAD+ + 5,6,7,8-Tetrahydrofolate → CO2 + 5,10-Methylenetetrahydrofolate + NADH + Ammonium  (cytosol)
   Genes: WP_000088592.1 or BC059799_RS14755

14. methylenetetrahydrofolate reductase NADPH2 (METFR), EC 1.5.1.20
   5-Methyltetrahydrofolate + NADP+ ⇌ 2 H+ + 5,10-Methylenetetrahydrofolate + NADPH  (cytosol)
   Genes: BC059799_RS23100

15. Methylenetetrahydrofolate Dehydrogenase (NADP) (MTHFD), EC 1.5.1.5
   5,10-Methylenetetrahydrofolate + NADP+ ⇌ 5,10-Methenyltetrahydrofolate + NADPH  (cytosol)
   Genes: BC059799_RS22725 and BC059799_RS22725

16. aminomethyltransferase (FOMETR)
   5-formyltetrahydrofolate(2-) + H+ ⇌ H2O + 5,10-Methenyltetrahydrofolate  (cytosol)
   Genes: BC059799_RS14755 or WP_000088592.1

17. rxn03005 (THFHL)
   N2-Formyl-N1-(5-phospho-D-ribosyl)glycinamide + 2 H+ + 5,6,7,8-Tetrahydrofolate ⇌ N1-(5-Phospho-D-ribosyl)glycinamide + H2O + 5,10-Methenyltetrahydrofolate  (cytosol)
   Genes: BC059799_RS14755 or WP_000088592.1

18. dihydropteroate synthase (FOLD3), EC 2.5.1.15
   2-Amino-4-hydroxy-6-hydroxymethyl-7,8-dihydropteridine diphosphate + 4-Aminobenzoate → Dihydropteroate + Diphosphate  (cytosol)
   Genes: (WP_038356833.1 or BC059799_RS23925) or WP_001991876.1

19. alkaline phosphatase (Dihydroneopterin) (AKP1), EC 3.1.3.1
   7,8-dihydroneopterin 3-triphosphate(4-) + 3 H2O → Dihydroneopterin + 2 H+ + 3 phosphate  (cytosol)
   Genes: WP_000435019.1 or WP_001989877.1 or WP_001988882.1 or WP_000454753.1 or BC059799_RS02660 or BC059799_RS10265 or WP_001991362.1 or WP_000434865.1

20. dihydroneopterin aldolase (DHNPA), EC 4.1.2.25
   Dihydroneopterin → 2-Amino-4-hydroxy-6-hydroxymethyl-7,8-dihydropteridine + glycolaldehyde  (cytosol)
   Genes: WP_000358063.1 or BC059799_RS23920 or WP_000532258.1

21. 2-amino-4-hydroxy-6-hydroxymethyldihydropteridine diphosphokinase (HPPK), EC 2.7.6.3
   2-Amino-4-hydroxy-6-hydroxymethyl-7,8-dihydropteridine + ATP → 2-Amino-4-hydroxy-6-hydroxymethyl-7,8-dihydropteridine diphosphate + AMP + H+  (cytosol)
   Genes: WP_001059445.1 or BC059799_RS23915

22. Meso-diaminopimelate D-dehydrogenase (DAPMDH), EC 1.4.1.16
   meso-2,6-Diaminoheptanedioate + H2O + NADP+ ⇌ H+ + L-2-Amino-6-oxopimelate + NADPH + Ammonium  (cytosol)
   Genes: WP_000225170.1

23. 5-Formethyltetrahydrofolate Cyclo-Ligase (FTHFCL), EC 6.3.3.2
   5-formyltetrahydrofolate(2-) + ATP → ADP + 5,10-Methenyltetrahydrofolate + phosphate  (cytosol)
   Genes: WP_001206423.1 or WP_001991997.1 or BC059799_RS23160

24. GTP 7, 8-8, 9-Dihydrolase (r0120), EC 3.5.4.16
   GTP + H2O → Formamidopyrimidine nucleoside triphosphate  (cytosol)
   Genes: BC059799_RS09620 or (BC059799_RS02815 or WP_001988901.1)

25. Formamidopyrimidine Nucleoside Triphosphate 7, 8-8, 9-Dihydrolase (r0775), EC 3.5.4.16
   Formamidopyrimidine nucleoside triphosphate + H2O → 2,5-Diaminopyrimidine nucleoside triphosphate + Formate + H+  (cytosol)
   Genes: BC059799_RS09620 or (WP_001988901.1 or BC059799_RS02815)

26. GTP 7, 8-8, 9-Dihydrolase (r0777), EC 3.5.4.16
   2,5-Diaminopyrimidine nucleoside triphosphate → 2,5-Diamino-6-(5-triphosphoryl-3,4-trihydroxy-2-oxopentyl)- amino-4-oxopyrimidine  (cytosol)
   Genes: BC059799_RS09620 or (WP_001988901.1 or BC059799_RS02815)

27. 2-Amino-4-Hydroxy-6- (Erythro-1, 2, 3-Trihydroxypropyl) Dihydropteridine Triphosphate 7, 8-8, 9-Dihydrolase (r0708), EC 3.5.4.16
   7,8-dihydroneopterin 3-triphosphate(4-) + H2O → 2,5-Diamino-6-(5-triphosphoryl-3,4-trihydroxy-2-oxopentyl)- amino-4-oxopyrimidine  (cytosol)
   Genes: BC059799_RS09620 or (BC059799_RS02815 or WP_001988901.1)